Sulfur cycle - Klebsiella pneumoniae subsp. pneumoniae KPNIH32
KEGG pathway kpg01320
Organism: Klebsiella pneumoniae subsp. pneumoniae KPNIH32 (Prokaryotes > Bacteria > Enterobacteria > Klebsiella)
Projected from a reference pathway through KEGG orthologs, so not all of it need apply to this organism.
Class: Pathway map

[Assimilatory sulfate reduction, sulfate => H2S (module M00176, complete in this genome)]
1. Sulfate => Adenylyl sulfate. ATP + Sulfate <=> Diphosphate + Adenylyl sulfate (R00529, EC 2.7.7.4). Catalysed by sulfate adenylyltransferase subunit 1: cysN (KPNIH32_21910); sulfate adenylyltransferase subunit 2: KPNIH32_21915.
2. Adenylyl sulfate => 3'-Phosphoadenylyl sulfate. ATP + Adenylyl sulfate <=> ADP + 3'-Phosphoadenylyl sulfate (R00509, EC 2.7.1.25). Catalysed by adenylylsulfate kinase: KPNIH32_21905.
3. 3'-Phosphoadenylyl sulfate => Sulfite. Thioredoxin + 3'-Phosphoadenylyl sulfate <=> Thioredoxin disulfide + Sulfite + Adenosine 3',5'-bisphosphate (R02021, EC 1.8.4.8). Catalysed by phosphoadenosine phosphosulfate reductase: KPNIH32_21930.
4. Sulfite => Hydrogen sulfide. Hydrogen sulfide + 3 NADP+ + 3 H2O <=> Sulfite + 3 NADPH + 3 H+ (R00858, EC 1.8.1.2). Catalysed by sulfite reductase (NADPH) flavoprotein alpha-component: cysJ (KPNIH32_21940); sulfite reductase (NADPH) hemoprotein beta-component: KPNIH32_21935.

[Further reactions]
* Hydrogen sulfide => L-Cysteine. O-Acetyl-L-serine + Hydrogen sulfide <=> L-Cysteine + Acetate (R00897, EC 2.5.1.47). Catalysed by cysteine synthase: KPNIH32_19685.

[Modules complete in this genome]
* Cysteine biosynthesis, serine => cysteine (M00021)
* Assimilatory sulfate reduction, sulfate => H2S (M00176)
